Cardiolipin Biosynthesis CL(18:1(9Z)/12:0(3-OH)/18:1(9Z)/12:0(3-OH)) (SMP0669464)

Organism: Escherichia coli (strain SMS-3-5 / SECEC)
Category: Metabolite Pathway / Metabolic
Propagated by homology from SMP0641527

Summary
Phospholipids are membrane components in E. coli. The major phospholipids of E. coli are phosphatidylethanolamine, phosphatidylglycerol, and cardiolipin. All phospholipids contain sn-glycerol-3-phosphate esterified with fatty acids at the sn-1 and sn-2 positions. The reaction starts from a glycerone phosphate (dihydroxyacetone phosphate) produced in glycolysis. The glycerone phosphate is transformed into an sn-glycerol 3-phosphate (glycerol 3 phosphate) by NADPH-driven glycerol-3-phosphate dehydrogenase. sn-Glycerol 3-phosphate is transformed to a 1-acyl-sn-glycerol 3-phosphate (lysophosphatidic acid). This can be achieved by an sn-glycerol-3-phosphate acyltransferase that interacts either with a long-chain acyl-CoA or with an acyl-[acp]. The 1-acyl-sn-glycerol 3-phosphate is transformed into a 1,2-diacyl-sn-glycerol 3-phosphate (phosphatidic acid) through a 1-acylglycerol-3-phosphate O-acyltransferase. This compound is then converted into a CPD-diacylglycerol through a CTP phosphatidate cytididyltransferase. CPD-diacylglycerol can be transformed either into an L-1-phosphatidylserine or an L-1-phosphatidylglycerol-phosphate through a phosphatidylserine synthase or a phosphatidylglycerophosphate synthase, respectively. The L-1-phosphatidylserine transforms into L-1-phosphatidylethanolamine through a phosphatidylserine decarboxylase. On the other hand, L-1-phosphatidylglycerol-phosphate gets transformed into an L-1-phosphatidyl-glycerol through a phosphatidylglycerophosphatase. These 2 products combine to produce a cardiolipin and an ethanolamine. The L-1 phosphatidyl-glycerol can also interact with cardiolipin synthase resulting in a glycerol and a cardiolipin.

References
PMID 18708504